One subsystem of SRR9275472.asm1 (Gibbons-Lab/2021_microbiome_course_data), a genome-scale metabolic model of an organism or community that the file does not name: 6 reactions and 4 genes.
The model file names no subsystems; reactions are grouped by the subsystem or pathway that their identifiers have in BiGG, VMH, KEGG or MetaCyc, so a group may be only a fragment of its pathway.

1. 3-hydroxyacyl-CoA dehydratase (3-hydroxyisobutyryl-CoA) (mitochondria), EC 4.2.1.17
   2-Methylprop-2-enoyl-CoA + H2O -> (S)-3-Hydroxyisobutyryl-CoA  (cytosol)

2. Methylcrotonoyl-CoA carboxylase, EC 6.4.1.4
   3-Methylbut-2-enoyl-CoA + ATP + Bicarbonate -> 3-Methylglutaconyl-CoA + ADP + H+ + Phosphate  (cytosol)
   Genes: k141_55_9 or (k141_55_10 and k141_55_9)

3. Methylglutaconyl-CoA hydratase, EC 4.2.1.18
   3-Methylglutaconyl-CoA + H2O <-> Hydroxymethylglutaryl CoA  (cytosol)

4. 2-oxoisovalerate dehydrogenase (acylating; 4-methyl-2-oxopentaoate), EC 1.2.1.25
   4-Methyl-2-oxopentanoate + CoA + NAD+ <-> CO2 + Isovaleryl-CoA + NADH  (cytosol)
   Genes: k141_69_98 or k141_75_3

5. 2-oxoisovalerate dehydrogenase (acylating; 3-methyl-2-oxobutanoate), EC 1.2.1.25
   3-Methyl-2-oxobutanoate + CoA + NAD+ -> CO2 + Isobutyryl-CoA + NADH  (cytosol)
   Genes: k141_69_98 or k141_75_3

6. 2-oxoisovalerate dehydrogenase (acylating; 3-methyl-2-oxopentanoate), EC 1.2.1.25
   (S)-3-Methyl-2-oxopentanoate + CoA + NAD+ -> 2-Methylbutanoyl-CoA + CO2 + NADH  (cytosol)
   Genes: k141_69_98 or k141_75_3

Subsystem: Valine, leucine and isoleucine degradation